Cofactor and Prosthetic Group Biosynthesis in Aerococcus viridans CCUG4311
Subsystem of EMBL GEMs Aerococcus viridans CCUG4311, a genome-scale metabolic model of Aerococcus viridans CCUG4311. It holds 67 reactions and 48 genes.
The model file names no subsystems; reactions are grouped by the subsystem or pathway that their identifiers have in BiGG, VMH, KEGG or MetaCyc, so a group may be only a fragment of its pathway.

reaction | equation | compartment | EC | gene rule | PMID
4-aminobenzoate synthase | 4-amino-4-deoxychorismate => 4-Aminobenzoate + H+ + Pyruvate | cytosol | 4.1.3.38 | mltG | -
Dihydropteroate synthase | 4-Aminobenzoate + 6-hydroxymethyl-dihydropterin pyrophosphate => Dihydropteroate + Diphosphate | cytosol | 2.5.1.15 | folP | -
Dihydrofolate synthase | ATP + Dihydropteroate + L-Glutamate => ADP + 7,8-Dihydrofolate + H+ + Phosphate | cytosol | 6.3.2.17 | AWM76_RS06640 or AWM76_RS03100 or folP | -
Dihydrofolate reductase | 7,8-Dihydrofolate + H+ + NADPH <=> NADP+ + 5,6,7,8-Tetrahydrofolate | cytosol | 1.5.1.3 | AWM76_RS05540 | -
S-adenosylmethione:2-demthylmenaquinole methyltransferase (menaquinone 8) | 2-Demethylmenaquinol 8 + S-Adenosyl-L-methionine => S-Adenosyl-L-homocysteine + H+ + Menaquinol 8 | cytosol | 2.1.1.163 | - | -
Chorismate pyruvate lyase | Chorismate => 4-Hydroxybenzoate + Pyruvate | cytosol | 4.1.3.40 | - | -
Hydroxybenzoate octaprenyltransferase | 4-Hydroxybenzoate + All-trans-Octaprenyl diphosphate => 3-Octaprenyl-4-hydroxybenzoate + Diphosphate | cytosol | 2.5.1.39 | - | -
Octaprenyl-hydroxybenzoate decarboxylase | 3-Octaprenyl-4-hydroxybenzoate + H+ => 2-Octaprenylphenol + CO2 | cytosol | 4.1.1.98 | - | -
2-Octaprenylphenol hydroxylase | 2-Octaprenylphenol + 0.5 O2 => 2-Octaprenyl-6-hydroxyphenol | cytosol | - | AWM76_RS04350 | -
3,4-Dihydroxy-2-butanone-4-phosphate synthase | D-Ribulose 5-phosphate => 3,4-dihydroxy-2-butanone 4-phosphate + Formate + H+ | cytosol | 4.1.99.12 | AWM76_RS02255 | -
Riboflavin synthase | 4-(1-D-Ribitylamino)-5-aminouracil + 3,4-dihydroxy-2-butanone 4-phosphate => 6,7-Dimethyl-8-(1-D-ribityl)lumazine + 2 H2O + Phosphate | cytosol | 2.5.1.78 | AWM76_RS02250 and ribH | -
Riboflavin synthase | 2 6,7-Dimethyl-8-(1-D-ribityl)lumazine => 4-(1-D-Ribitylamino)-5-aminouracil + Riboflavin | cytosol | 2.5.1.9 | ribH or (AWM76_RS02250 and ribH) | -
Riboflavin kinase | ATP + Riboflavin => ADP + FMN + H+ | cytosol | 2.7.1.26 | ribF or AWM76_RS06635 | -
FMN adenylyltransferase | ATP + FMN + H+ => FAD + Diphosphate | cytosol | 2.7.7.2 | ribF | -
FMN reductase | FMN + H+ + NADH => Reduced FMN + NAD+ | cytosol | 1.5.1.42 | AWM76_RS08845 or AWM76_RS02880 or AWM76_RS09475 | -
FMN reductase | FMN + H+ + NADPH => Reduced FMN + NADP+ | cytosol | 1.5.1.39 | AWM76_RS02880 or AWM76_RS09475 | -
Glutathione oxidoreductase | Oxidized glutathione + H+ + NADPH <=> 2 Reduced glutathione + NADP+ | cytosol | 1.8.1.7 | gorA | -
Formaldehyde glutathione ligase (spontaneous) | Formaldehyde + Reduced glutathione <=> Hydroxymethylglutathione | cytosol | 4.4.1.22 | none (spontaneous) | -
Formaldehyde dehydrogenase | Hydroxymethylglutathione + NAD+ <=> S-Formylglutathione + H+ + NADH | cytosol | 1.1.1, 1.1.1.284 | AWM76_RS09250 | -
S-Formylglutathione hydralase | S-Formylglutathione + H2O => Formate + Reduced glutathione + H+ | cytosol | 3.1.2.12 | fghA | -
GTP cyclohydrolase I | GTP + H2O => 2-Amino-4-hydroxy-6-(erythro-1,2,3-trihydroxypropyl)dihydropteridine triphosphate + Formate + H+ | cytosol | 3.5.4.16 | WP_003141981.1 | -
Dihydroneopterin triphosphate pyrophosphatase | 2-Amino-4-hydroxy-6-(erythro-1,2,3-trihydroxypropyl)dihydropteridine triphosphate + H2O => Dihydroneopterin monophosphate + H+ + Diphosphate | cytosol | 3.6.1.67 | tcrZ or AWM76_RS05300 or AWM76_RS09555 or WP_003143429.1 | -
Dihydroneopterin monophosphate dephosphorylase | Dihydroneopterin monophosphate + H2O => Dihydroneopterin + Phosphate | cytosol | 3.6.1.- | tcrZ or WP_003143429.1 | -
Dihydroneopterin aldolase reversible | Dihydroneopterin <=> 6-hydroxymethyl dihydropterin + Glycolaldehyde | cytosol | 4.1.2.25 | fsa | -
6-hydroxymethyl-dihydropterin pyrophosphokinase | 6-hydroxymethyl dihydropterin + ATP => 6-hydroxymethyl-dihydropterin pyrophosphate + AMP + H+ | cytosol | 2.7.6.3 | folK | -
GTP cyclohydrolase II (25drapp) | GTP + 3 H2O => 2,5-Diamino-6-(ribosylamino)-4-(3H)-pyrimidinone 5'-phosphate + Formate + 2 H+ + Diphosphate | cytosol | 3.5.4.25 | - | -
Diaminohydroxyphosphoribosylaminopryrimidine deaminase (25drapp) | 2,5-Diamino-6-(ribosylamino)-4-(3H)-pyrimidinone 5'-phosphate + H+ + H2O => 5-Amino-6-(5'-phosphoribosylamino)uracil + Ammonium | cytosol | 3.5.4.26 | ribD | -
5-amino-6-(5-phosphoribosylamino)uracil reductase | 5-Amino-6-(5'-phosphoribosylamino)uracil + H+ + NADPH => 5-Amino-6-(5'-phosphoribitylamino)uracil + NADP+ | cytosol | 1.1.1.193 | ribD | -
Pyrimidine phosphatase | 5-Amino-6-(5'-phosphoribitylamino)uracil + H2O => 4-(1-D-Ribitylamino)-5-aminouracil + Phosphate | cytosol | 3.1.3.- | - | -
GTP diphosphokinase | ATP + GTP => AMP + Guanosine 3'-diphosphate 5'-triphosphate + H+ | cytosol | 2.7.6.5 | AWM76_RS05095 or yjbM | -
Guanosine 3'-diphosphate 5'-triphosphate 3'-diphosphatase | Guanosine 3'-diphosphate 5'-triphosphate + H2O => GTP + Diphosphate | cytosol | 3.1.7.2 | - | -
Hydroxyethylthiazole kinase | 4-Methyl-5-(2-hydroxyethyl)-thiazole + ATP => 4-Methyl-5-(2-phosphoethyl)-thiazole + ADP + H+ | cytosol | 2.7.1.50 | thiM | -
Thiamine-phosphate diphosphorylase | 2-Methyl-4-amino-5-hydroxymethylpyrimidine diphosphate + 4-Methyl-5-(2-phosphoethyl)-thiazole + H+ => Diphosphate + Thiamin monophosphate | cytosol | 2.5.1.3 | thiD or WP_003142194.1 | -
Thiamine-phosphate kinase | ATP + Thiamin monophosphate => ADP + Thiamine diphosphate | cytosol | 2.7.4.16 | - | -
Acidphosphatase | 2 H2O + Thiamine diphosphate => H+ + 2 Phosphate + Thiamin | cytosol | 3.1.3.2 | - | -
Hydroxymethylpyrimidine kinase (ATP) | 4-Amino-5-hydroxymethyl-2-methylpyrimidine + ATP => 4-Amino-2-methyl-5-phosphomethylpyrimidine + ADP + H+ | cytosol | 2.7.1.49 | thiD | -
Phosphomethylpyrimidine kinase | 4-Amino-2-methyl-5-phosphomethylpyrimidine + ATP => 2-Methyl-4-amino-5-hydroxymethylpyrimidine diphosphate + ADP | cytosol | 2.7.4.7 | thiD | -
2-Methyl-4-amino-5-hydroxymethylpyrimidine diphosphatase | 2-Methyl-4-amino-5-hydroxymethylpyrimidine diphosphate + H2O => 4-Amino-2-methyl-5-phosphomethylpyrimidine + H+ + Phosphate | cytosol | - | WP_003141907.1 | -
Isopentenyl-diphosphate D-isomerase | Isopentenyl diphosphate <=> Dimethylallyl diphosphate | cytosol | 5.3.3.2 | WP_003141198.1 | -
Dimethylallyltranstransferase | Dimethylallyl diphosphate + Isopentenyl diphosphate => Geranyl diphosphate + Diphosphate | cytosol | 2.5.1.1 | AWM76_RS05985 | -
Geranyltranstransferase | Geranyl diphosphate + Isopentenyl diphosphate => Farnesyl diphosphate + Diphosphate | cytosol | 2.5.1.10 | AWM76_RS05985 | -
Octaprenyl pyrophosphate synthase | Farnesyl diphosphate + 5 Isopentenyl diphosphate => All-trans-Octaprenyl diphosphate + 5 Diphosphate | cytosol | 2.5.1.90 | - | -
1,4-dihydroxy-2-naphthoate octaprenyltransferase | 1,4-Dihydroxy-2-naphthoate + All-trans-Octaprenyl diphosphate => 2-Demethylmenaquinone 8 + CO2 + H+ + Diphosphate | cytosol | - | - | -
S-adenosylmethione:2-demethylmenaquinone methyltransferase | 2-Demethylmenaquinone 8 + S-Adenosyl-L-methionine => S-Adenosyl-L-homocysteine + H+ + Menaquinone 8 | cytosol | - | - | -
NAD diphosphatase | H2O + NAD+ => AMP + 2 H+ + NMN | cytosol | 3.6.1.9 | ligA | -
Nicotinamide-nucleotide adenylyltransferase | ATP + H+ + NMN => NAD+ + Diphosphate | cytosol | 2.7.7.18 | AWM76_RS03430 | -
NAD kinase | ATP + NAD+ => ADP + H+ + NADP+ | cytosol | 2.7.1.23 | AWM76_RS03305 | -
NAD nucleosidase | H2O + NAD+ => ADPribose + H+ + Nicotinamide | cytosol | 3.5.1.- | - | -
Nicotinamidase | H2O + Nicotinamide => Nicotinate + Ammonium | cytosol | 3.5.1.19 | AWM76_RS08290 | -
NADP phosphatase | H2O + NADP+ => NAD+ + Phosphate | cytosol | 3.1.3.- | - | -
NAD synthase (nh3) | ATP + Deamino-NAD+ + Ammonium => AMP + H+ + NAD+ + Diphosphate | cytosol | 6.3.1.5 | nadE | -
Naphthoate synthase | O-Succinylbenzoyl-CoA => CoA + 1,4-Dihydroxy-2-naphthoate | cytosol | 4.1.3.36 | - | -
Pantothenate kinase | ATP + (R)-Pantothenate => D-4'-Phosphopantothenate + ADP + H+ | cytosol | 2.7.1.33 | udk or coaA | -
Phosphopantothenate-cysteine ligase | D-4'-Phosphopantothenate + CTP + L-Cysteine => N-((R)-4-Phosphopantothenoyl)-L-cysteine + CMP + H+ + Diphosphate | cytosol | 6.3.2.5 | coaBC | -
Phosphopantothenoylcysteine decarboxylase | N-((R)-4-Phosphopantothenoyl)-L-cysteine + H+ => CO2 + Pantetheine 4'-phosphate | cytosol | 4.1.1.36 | coaBC | -
Pantetheine-phosphate adenylyltransferase | ATP + H+ + Pantetheine 4'-phosphate => Dephospho-CoA + Diphosphate | cytosol | 2.7.7.3 | coaD | -
Dephospho-CoA kinase | ATP + Dephospho-CoA => ADP + CoA + H+ | cytosol | 2.7.1.24 | coaE | -
Ribosylnicotinamide kinase | ATP + N Ribosylnicotinamide C11H15N2O5 => ADP + H+ + NMN | cytosol | 2.7.1.22 | AWM76_RS01755 | -
4-Hydroxy-L-threonine kinase | 4-Hydroxy-L-threonine + ATP => ADP + H+ + O-Phospho-4-hydroxy-L-threonine | cytosol | 2.7.1 | - | -
4-Hydroxy-L-threonine synthase | H2O + O-Phospho-4-hydroxy-L-threonine => 4-Hydroxy-L-threonine + Phosphate | cytosol | 4.2.3.1 | WP_039936036.1 | -
D-alanine transaminase | D-Alanine + Pyridoxal 5'-phosphate => Pyridoxamine 5'-phosphate + Pyruvate | cytosol | - | glyA | -
Pyridoxamine 5'-phosphate oxidase | H2O + O2 + Pyridoxamine 5'-phosphate => Hydrogen peroxide + Ammonium + Pyridoxal 5'-phosphate | cytosol | 1.4.3.5 | - | -
Alanine transaminase | L-Alanine + Pyridoxal 5'-phosphate => Pyridoxamine 5'-phosphate + Pyruvate | cytosol | - | glyA | -
Pyridoxal 5-phosphate phosphatase | H2O + Pyridoxal 5'-phosphate => Phosphate + Pyridoxal | cytosol | 3.1.3.74 | WP_003141907.1 or AWM76_RS10005 or WP_004262375.1 | -
Pyridoxal kinase | ATP + Pyridoxal => ADP + H+ + Pyridoxal 5'-phosphate | cytosol | 2.7.1.35 | - | -
Pyridoxine 5-phosphate phosphatase | H2O + Pyridoxine 5'-phosphate => Phosphate + Pyridoxine | cytosol | 3.1.3.74 | AWM76_RS10005 or WP_004262375.1 | -
Pyridoxine kinase | ATP + Pyridoxine => ADP + H+ + Pyridoxine 5'-phosphate | cytosol | 2.7.1.35 | - | -